Cardiolipin Biosynthesis CL(16:0/20:0/20:0/a-21:0) (SMP0206918)

Organism: Homo sapiens
Category: Metabolite Pathway / Metabolic

Summary
Cardiolipin (CL) is an important component of the inner mitochondrial membrane where it constitutes about 20% of the total lipid composition. It is essential for the optimal function of numerous enzymes that are involved in mitochondrial energy metabolism (Wikipedia). Cardiolipin biosynthesis occurs mainly in the mitochondria, but there also exists an alternative synthesis route for CDP-diacylglycerol that takes place in the endoplasmic reticulum. This second route may supplement this pathway. All membrane-localized enzymes are coloured dark green in the image. First, dihydroxyacetone phosphate (or glycerone phosphate) from glycolysis is used by the cytosolic enzyme glycerol-3-phosphate dehydrogenase [NAD(+)] to synthesize sn-glycerol 3-phosphate. Second, the mitochondrial outer membrane enzyme glycerol-3-phosphate acyltransferase esterifies an acyl-group to the sn-1 position of sn-glycerol 3-phosphate to form 1-acyl-sn-glycerol 3-phosphate (lysophosphatidic acid or LPA). Third, the enzyme 1-acyl-sn-glycerol-3-phosphate acyltransferase converts LPA into phosphatidic acid (PA or 1,2-diacyl-sn-glycerol 3-phosphate) by esterifying an acyl-group to the sn-2 position of the glycerol backbone. PA is then transferred to the inner mitochondrial membrane to continue cardiolipin synthesis. Fourth, magnesium-dependent phosphatidate cytidylyltransferase catalyzes the conversion of PA into CDP-diacylglycerol. Fifth, CDP-diacylglycerol--glycerol-3-phosphate 3-phosphatidyltransferase synthesizes phosphatidylglycerophosphate (PGP). Sixth, phosphatidylglycerophosphatase and protein-tyrosine phosphatase dephosphorylates PGP to form phosphatidylglycerol (PG). Last, cardiolipin synthase catalyzes the synthesis of cardiolipin by transferring a phosphatidyl group from a second CDP-diacylglycerol to PG. It requires a divalent metal cation cofactor.

References
PMID 16678169, PMID 21173190, PMID 22409430, PMID 16460752, PMID 24549054, PMID 7772607, PMID 14702039, PMID 17974005